Escherichia coli K12 SEED model (migp11/consistency-analysis): Pyruvate metabolism II: acetyl-CoA, acetogenesis from pyruvate
Organism: Escherichia coli K-12
3 reactions and 3 genes.

- Enzyme N6-(lipoyl)lysine + 2-Hydroxyethyl-ThPP ⇌ TPP + S-Acetyldihydrolipoamide-E_C10H19NO2S2 in the cytosol. 2-(alpha-Hydroxyethyl)thiamine diphosphate:lipoamide (EC 1.2.4.1), encoded by peg.114.
- Acetyl-CoA + Enzyme N6-(dihydrolipoyl)lysine ⇌ CoA + S-Acetyldihydrolipoamide-E_C10H19NO2S2 in the cytosol. acetyl-CoA:enzyme N6-(dihydrolipoyl)lysine S-acetyltransferase (EC 2.3.1.12), encoded by peg.115.
- H2O + Acetylphosphate → Phosphate + Acetate + 2 H+ in the cytosol. Acetyl phosphate phosphohydrolase (EC 3.6.1.7), encoded by peg.953.